SRR9275519.asm1 (Gibbons-Lab/2021_microbiome_course_data): PHAs Metabolism
Organism: an organism or community that the file does not name
68 reactions and 2 genes.
The model file names no subsystems; reactions are grouped by the subsystem or pathway that their identifiers have in BiGG, VMH, KEGG or MetaCyc, so a group may be only a fragment of its pathway.

- 3-Oxodecanoyl-CoA + H+ + Nicotinamide adenine dinucleotide phosphate - reduced <=> (R)-Hydroxydecanoyl-CoA + Nicotinamide adenine dinucleotide phosphate in the cytosol. 3R  3 Hydroxyacyl CoANADP oxidoreductase (EC 1.1.1.36), encoded by k141_31_214.
- (R)-Hydroxydecanoyl-CoA + H2O => 3 hydroxydecanoic acid + Coenzyme A + H+ in the cytosol. R hydroxy acyl CoA thioesterase  C100, encoded by k141_45_126.
- 3 hydroxydecanoic acid + ATP + Coenzyme A => (R)-Hydroxydecanoyl-CoA + AMP + Diphosphate in the cytosol. R 3 Hydroxyacid Acyl CoA Synthetase  C100, no gene assigned.
- 3-Oxododecanoyl-CoA + H+ + Nicotinamide adenine dinucleotide phosphate - reduced <=> (R)-3-Hydroxydodecanoyl-CoA + Nicotinamide adenine dinucleotide phosphate in the cytosol. R  Hydroxyacyl CoANADP oxidoreductase, encoded by k141_31_214.
- (R)-3-Hydroxydodecanoyl-CoA + H2O => 3 Hydroxydodecanoic acid + Coenzyme A + H+ in the cytosol. R hydroxy acyl CoA thioesterase  C120, encoded by k141_45_126.
- 3 Hydroxydodecanoic acid + ATP + Coenzyme A => (R)-3-Hydroxydodecanoyl-CoA + AMP + Diphosphate in the cytosol. R 3 Hydroxyacid Acyl CoA Synthetase  C120, no gene assigned.
- 3 oxo 5Z dodedecenyl CoA + H+ + Nicotinamide adenine dinucleotide phosphate - reduced <=> (R)-Hydroxydodecanoyl-5-en-CoA + Nicotinamide adenine dinucleotide phosphate in the cytosol. R  Hydroxyacyl CoANADP oxidoreductase, encoded by k141_31_214.
- (R)-Hydroxydodecanoyl-5-en-CoA + H2O => 3 Hydroxydodecanoic 5 en acid + Coenzyme A + H+ in the cytosol. R hydroxy acyl CoA thioesterase  C121, encoded by k141_45_126.
- 3 Hydroxydodecanoic 5 en acid + ATP + Coenzyme A => (R)-Hydroxydodecanoyl-5-en-CoA + AMP + Diphosphate in the cytosol. R 3 Hydroxyacid Acyl CoA Synthetase  C121, no gene assigned.
- 3 oxo 6Z dodedecenyl CoA + H+ + Nicotinamide adenine dinucleotide phosphate - reduced <=> 3 hydroxy 6Z dodedecenyl CoA + Nicotinamide adenine dinucleotide phosphate in the cytosol. R  Hydroxyacyl CoANADP oxidoreductase, encoded by k141_31_214.
- 3 hydroxy 6Z dodedecenyl CoA + H2O => 3 Hydroxydodecanoic 6 en acid + Coenzyme A + H+ in the cytosol. R hydroxy acyl CoA thioesterase  C121d6, encoded by k141_45_126.
- 3 Hydroxydodecanoic 6 en acid + ATP + Coenzyme A => 3 hydroxy 6Z dodedecenyl CoA + AMP + Diphosphate in the cytosol. R 3 Hydroxyacid Acyl CoA Synthetase  C121d6, no gene assigned.
- 3-Oxotetradecanoyl-CoA + H+ + Nicotinamide adenine dinucleotide phosphate - reduced <=> (R)-3-hydroxytetradecanoyl-coa + Nicotinamide adenine dinucleotide phosphate in the cytosol. 3R  3 Hydroxyacyl CoANADP oxidoreductase (EC 1.1.1.36), encoded by k141_31_214.
- (R)-3-hydroxytetradecanoyl-coa + H2O => 3 Hydroxytetradecanoic acid + Coenzyme A + H+ in the cytosol. R hydroxy acyl CoA thioesterase  C140, encoded by k141_45_126.
- 3 Hydroxytetradecanoic acid + ATP + Coenzyme A => (R)-3-hydroxytetradecanoyl-coa + AMP + Diphosphate in the cytosol. R 3 Hydroxyacid Acyl CoA Synthetase  C140, no gene assigned.
- 3 oxo 5Z tetradecenyl CoA + H+ + Nicotinamide adenine dinucleotide phosphate - reduced <=> 3 hydroxy 5Z tetradecenyl CoA + Nicotinamide adenine dinucleotide phosphate in the cytosol. R  Hydroxyacyl CoANADP oxidoreductase, encoded by k141_31_214.
- 3 hydroxy 5Z tetradecenyl CoA + H2O => 3 hydroxy 5Z tetradecenic acid + Coenzyme A + H+ in the cytosol. R hydroxy acyl CoA thioesterase  C141, encoded by k141_45_126.
- 3 hydroxy 5Z tetradecenic acid + ATP + Coenzyme A => 3 hydroxy 5Z tetradecenyl CoA + AMP + Diphosphate in the cytosol. R 3 Hydroxyacid Acyl CoA Synthetase  C141, no gene assigned.
- 3 oxo 7Z tetradecenyl CoA + H+ + Nicotinamide adenine dinucleotide phosphate - reduced <=> (R)-3-hydroxy-cis-myristol-7-eoyl-CoA + Nicotinamide adenine dinucleotide phosphate in the cytosol. R  Hydroxyacyl CoANADP oxidoreductase, encoded by k141_31_214.
- (R)-3-hydroxy-cis-myristol-7-eoyl-CoA + H2O => 3 hydroxy cis myristol 7 en + Coenzyme A + H+ in the cytosol. R hydroxy acyl CoA thioesterase  C141, encoded by k141_45_126.
- 3 hydroxy cis myristol 7 en + ATP + Coenzyme A => (R)-3-hydroxy-cis-myristol-7-eoyl-CoA + AMP + Diphosphate in the cytosol. R 3 Hydroxyacid Acyl CoA Synthetase  C141, no gene assigned.
- 3 oxo 5Z 8Z tetradec dienyl CoA + H+ + Nicotinamide adenine dinucleotide phosphate - reduced <=> 3 hydroxy 5Z 8Z tetradecedienyl CoA + Nicotinamide adenine dinucleotide phosphate in the cytosol. R  Hydroxyacyl CoANADP oxidoreductase, encoded by k141_31_214.
- 3 hydroxy 5Z 8Z tetradecedienyl CoA + H2O => 3 hydroxy 5Z 8Z tetradecedienic acid + Coenzyme A + H+ in the cytosol. R hydroxy acyl CoA thioesterase  C142, encoded by k141_45_126.
- 3 hydroxy 5Z 8Z tetradecedienic acid + ATP + Coenzyme A => 3 hydroxy 5Z 8Z tetradecedienyl CoA + AMP + Diphosphate in the cytosol. R 3 Hydroxyacid Acyl CoA Synthetase  C142, no gene assigned.
- 3-Oxohexanoyl-CoA + H+ + Nicotinamide adenine dinucleotide phosphate - reduced <=> (R)-Hydroxyhexanoyl-CoA + Nicotinamide adenine dinucleotide phosphate in the cytosol. 3R  3 Hydroxyacyl CoANADP oxidoreductase (EC 1.1.1.36), encoded by k141_31_214.
- (R)-Hydroxyhexanoyl-CoA + H2O => 3 hydroxyhexanoic acid + Coenzyme A + H+ in the cytosol. R hydroxy acyl CoA thioesterase  C60, encoded by k141_45_126.
- 3 hydroxyhexanoic acid + ATP + Coenzyme A => (R)-Hydroxyhexanoyl-CoA + AMP + Diphosphate in the cytosol. R 3 Hydroxyacid Acyl CoA Synthetase  C60, no gene assigned.
- 3 oxoheptanoyl CoA + H+ + Nicotinamide adenine dinucleotide phosphate - reduced <=> 3 Hydroxyheptanoyl CoA + Nicotinamide adenine dinucleotide phosphate in the cytosol. 3R  3 Hydroxyacyl CoANADP oxidoreductase, encoded by k141_31_214.
- 3 Hydroxyheptanoyl CoA + H2O => 3 hydroxyheptanoic acid + Coenzyme A + H+ in the cytosol. R hydroxy acyl CoA thioesterase  C70, encoded by k141_45_126.
- 3 hydroxyheptanoic acid + ATP + Coenzyme A => 3 Hydroxyheptanoyl CoA + AMP + Diphosphate in the cytosol. R 3 Hydroxyacid Acyl CoA Synthetase  C70, no gene assigned.
- 3-Oxooctanoyl-CoA + H+ + Nicotinamide adenine dinucleotide phosphate - reduced <=> (R)-Hydroxyoctanoyl-CoA + Nicotinamide adenine dinucleotide phosphate in the cytosol. 3R  3 Hydroxyacyl CoANADP oxidoreductase (EC 1.1.1.36), encoded by k141_31_214.
- (R)-Hydroxyoctanoyl-CoA + H2O => 3 hydroxyoctanoic acid + Coenzyme A + H+ in the cytosol. R hydroxy acyl CoA thioesterase  C80, encoded by k141_45_126.
- 3 Oxononanoyl CoA + H+ + Nicotinamide adenine dinucleotide phosphate - reduced <=> 3 Hydroxynonanoyl CoA + Nicotinamide adenine dinucleotide phosphate in the cytosol. 3R  3 Hydroxyacyl CoANADP oxidoreductase, encoded by k141_31_214.
- 3 Hydroxynonanoyl CoA + H2O => 3 hydroxynonanoic acid + Coenzyme A + H+ in the cytosol. R hydroxy acyl CoA thioesterase  C90, encoded by k141_45_126.
- 3 hydroxynonanoic acid + ATP + Coenzyme A => 3 Hydroxynonanoyl CoA + AMP + Diphosphate in the cytosol. R 3 Hydroxyacid Acyl CoA Synthetase  C90, no gene assigned.
- 3 Oxophenyldecanoyl CoA + H+ + Nicotinamide adenine dinucleotide phosphate - reduced <=> 3 Hydroxyphenyldecanoyl CoA + Nicotinamide adenine dinucleotide phosphate in the cytosol. R  Hydroxyacyl CoANADP oxidoreductase, encoded by k141_31_214.
- 3 Hydroxyphenyldecanoyl CoA + H2O => 3 Hydroxy 10 phenyldecanoic acid + Coenzyme A + H+ in the cytosol. R hydroxy phenyl acyl CoA thioesterase  Phenyl C100, encoded by k141_45_126.
- 3 Hydroxy 10 phenyldecanoic acid + ATP + Coenzyme A => 3 Hydroxyphenyldecanoyl CoA + AMP + Diphosphate in the cytosol. R 3 Hydroxyacid Acyl CoA Synthetase  Phenyl C100, no gene assigned.
- 3 Oxophenylbutanoyl CoA + H+ + Nicotinamide adenine dinucleotide phosphate - reduced <=> 3 Hydroxyphenylbutanoyl CoA + Nicotinamide adenine dinucleotide phosphate in the cytosol. R  Hydroxyacyl CoANADP oxidoreductase, encoded by k141_31_214.
- 3 Hydroxyphenylbutanoyl CoA + H2O => 3 Hydroxyphenylbutanoic acid + Coenzyme A + H+ in the cytosol. R hydroxy phenyl acyl CoA thioesterase  Phenyl C40, encoded by k141_45_126.
- 3 Hydroxyphenylbutanoic acid + ATP + Coenzyme A => 3 Hydroxyphenylbutanoyl CoA + AMP + Diphosphate in the cytosol. R 3 Hydroxyacid Acyl CoA Synthetase  Phenyl C40, no gene assigned.
- 3 Oxophenylpentanoyl CoA + H+ + Nicotinamide adenine dinucleotide phosphate - reduced <=> 3 Hydroxyphenylpentanoyl CoA + Nicotinamide adenine dinucleotide phosphate in the cytosol. R  Hydroxyacyl CoANADP oxidoreductase, encoded by k141_31_214.
- 3 Hydroxyphenylpentanoyl CoA + H2O => 3 Hydroxy 5 phenylpentanoic acic + Coenzyme A + H+ in the cytosol. R hydroxy phenyl acyl CoA thioesterase  Phenyl C50, encoded by k141_45_126.
- 3 Hydroxy 5 phenylpentanoic acic + ATP + Coenzyme A => 3 Hydroxyphenylpentanoyl CoA + AMP + Diphosphate in the cytosol. R 3 Hydroxyacid Acyl CoA Synthetase  Phenyl C50, no gene assigned.
- 3 Oxophenylhexanoyl CoA + H+ + Nicotinamide adenine dinucleotide phosphate - reduced <=> 3 Hydroxyphenylhexanoyl CoA + Nicotinamide adenine dinucleotide phosphate in the cytosol. R  Hydroxyacyl CoANADP oxidoreductase, encoded by k141_31_214.
- 3 Hydroxyphenylhexanoyl CoA + H2O => 3 Hydroxy 6 phenylhexanoic acid + Coenzyme A + H+ in the cytosol. R hydroxy phenyl acyl CoA thioesterase  Phenyl C60, encoded by k141_45_126.
- 3 Hydroxy 6 phenylhexanoic acid + ATP + Coenzyme A => 3 Hydroxyphenylhexanoyl CoA + AMP + Diphosphate in the cytosol. R 3 Hydroxyacid Acyl CoA Synthetase  Phenyl C60, no gene assigned.
- 3 Oxophenylheptanoyl CoA + H+ + Nicotinamide adenine dinucleotide phosphate - reduced <=> 3 Hydroxyphenylheptanoyl CoA + Nicotinamide adenine dinucleotide phosphate in the cytosol. R  Hydroxyacyl CoANADP oxidoreductase, encoded by k141_31_214.
- 3 Hydroxyphenylheptanoyl CoA + H2O => 3 Hydroxy 7 phenylheptanoic acid + Coenzyme A + H+ in the cytosol. R hydroxy phenyl acyl CoA thioesterase  Phenyl C70, encoded by k141_45_126.
- 3 Hydroxy 7 phenylheptanoic acid + ATP + Coenzyme A => 3 Hydroxyphenylheptanoyl CoA + AMP + Diphosphate in the cytosol. R 3 Hydroxyacid Acyl CoA Synthetase  Phenyl C70, no gene assigned.
- 3 Oxophenyloctanoyl CoA + H+ + Nicotinamide adenine dinucleotide phosphate - reduced <=> 3 Hydroxyphenyloctanoyl CoA + Nicotinamide adenine dinucleotide phosphate in the cytosol. R  Hydroxyacyl CoANADP oxidoreductase, encoded by k141_31_214.
- 3 Hydroxyphenyloctanoyl CoA + H2O => 3 Hydroxy 8 phenyloctanoic acid + Coenzyme A + H+ in the cytosol. R hydroxy phenyl acyl CoA thioesterase  Phenyl C80, encoded by k141_45_126.
- 3 Hydroxy 8 phenyloctanoic acid + ATP + Coenzyme A => 3 Hydroxyphenyloctanoyl CoA + AMP + Diphosphate in the cytosol. R 3 Hydroxyacid Acyl CoA Synthetase  Phenyl C80, no gene assigned.
- 3 Oxophenylnonanoyl CoA + H+ + Nicotinamide adenine dinucleotide phosphate - reduced <=> 3 Hydroxyphenylnonanoyl CoA + Nicotinamide adenine dinucleotide phosphate in the cytosol. R  Hydroxyacyl CoANADP oxidoreductase, encoded by k141_31_214.
- 3 Hydroxyphenylnonanoyl CoA + H2O => 3 Hydroxy 9 phenylnonanoic acid + Coenzyme A + H+ in the cytosol. R hydroxy phenyl acyl CoA thioesterase  Phenyl C90, encoded by k141_45_126.
- 3 Hydroxy 9 phenylnonanoic acid + ATP + Coenzyme A => 3 Hydroxyphenylnonanoyl CoA + AMP + Diphosphate in the cytosol. R 3 Hydroxyacid Acyl CoA Synthetase  Phenyl C90, no gene assigned.
- 3 Oxo 6 acetylthiohexanoyl CoA + H+ + Nicotinamide adenine dinucleotide phosphate - reduced <=> 3 Hydroxy 6 acetylthiohexanoyl CoA + Nicotinamide adenine dinucleotide phosphate in the cytosol. R  Hydroxyacyl CoANADP oxidoreductase, encoded by k141_31_214.
- 3 Hydroxy 6 acetylthiohexanoyl CoA + H2O => 3 Hydroxy 6acetylthiohexanoic acid + Coenzyme A + H+ in the cytosol. R hydroxy acetylthio acyl CoA thioesterase  Acetylthio C60, encoded by k141_45_126.
- 3 Hydroxy 6acetylthiohexanoic acid + ATP + Coenzyme A => 3 Hydroxy 6 acetylthiohexanoyl CoA + AMP + Diphosphate in the cytosol. R 3 Hydroxyacid Acyl CoA Synthetase  Acetylthio C60, no gene assigned.
- 3 Hydroxy 4Z decenic acid + ATP + Coenzyme A => 3 Hydroxy 4Z decenoyl CoA + AMP + Diphosphate in the cytosol. R 3 Hydroxyacid Acyl CoA Synthetase  C101, no gene assigned.
- 3 Hydroxy 4Z decenoyl CoA <=> 2 trans 4 cis decadienoyl CoA + H2O in the cytosol. 3 hydroxyacyl Coa dehydratase   R  3 hydroxy  4Z  decenyl CoA, no gene assigned.
- 3 Hydroxy 4Z decenoyl CoA + H2O => 3 Hydroxy 4Z decenic acid + Coenzyme A + H+ in the cytosol. R hydroxy phenyl acyl CoA thioesterase  C101, encoded by k141_45_126.
- 3 Hydroxyhexadecanoic acid + ATP + Coenzyme A => 3 Hydroxyhexadecanoyl CoA + AMP + Diphosphate in the cytosol. R 3 Hydroxyacid Acyl CoA Synthetase  C160, no gene assigned.
- 3 Hydroxyhexadecanoyl CoA + H2O => 3 Hydroxyhexadecanoic acid + Coenzyme A + H+ in the cytosol. R hydroxy acyl CoA thioesterase  C160, encoded by k141_45_126.
- 3 Hydroxypentanoic acid + ATP + Coenzyme A => 3 Hydroxpypentoyl CoA + AMP + Diphosphate in the cytosol. R 3 Hydroxyacid Acyl CoA Synthetase  C50, no gene assigned.
- 3 Hydroxpypentoyl CoA + H2O => 3 Hydroxypentanoic acid + Coenzyme A + H+ in the cytosol. R hydroxy acyl CoA thioesterase  C50, encoded by k141_45_126.
- 3 Hydroxy 4 acetylthiobutanoic acid + ATP + Coenzyme A => 3 Hydroxy 4 acetylthiobutanyl CoA + AMP + Diphosphate in the cytosol. R 3 Hydroxyacid Acyl CoA Synthetase  Acetylthio C40, no gene assigned.
- 3 Hydroxy 4 acetylthiobutanyl CoA + H2O => 3 Hydroxy 4 acetylthiobutanoic acid + Coenzyme A + H+ in the cytosol. R hydroxy acetylthio acyl CoA thioesterase  Acetylthio C40, encoded by k141_45_126.

Genes: k141_45_126, k141_31_214